Transport reactions in Homo sapiens (part 4 of 21)
Subsystem of blankName (saracardoso/Metabolic_Models), a genome-scale metabolic model of Homo sapiens. It holds 4034 reactions and 586 genes.

500. MAR05843
   arginine [cytosol] + Na+ [extracellular] + serine [extracellular] -> arginine [extracellular] + Na+ [cytosol] + serine [cytosol]
   Genes: SLC7A6
   Evidence: PMID 14770309, 14770310 Closed in the default model.

501. MAR05930
   arginine [extracellular] + tyrosine [cytosol] -> arginine [cytosol] + tyrosine [extracellular]
   Genes: SLC7A9 and SLC7A6 and SLC3A1
   Evidence: PMID 14770309, 14770310 Closed in the default model.

502. MAR05848
   arginine [cytosol] + methionine [extracellular] + Na+ [extracellular] -> arginine [extracellular] + methionine [cytosol] + Na+ [cytosol]
   Genes: SLC7A6
   Evidence: PMID 14770309, 14770310 Closed in the default model.

503. MAR05931
   arginine [extracellular] + cysteine [cytosol] -> arginine [cytosol] + cysteine [extracellular]
   Genes: SLC7A9 and SLC7A6 and SLC3A1
   Evidence: PMID 14770309, 14770310 Closed in the default model.

504. MAR05853
   arginine [cytosol] + Na+ [extracellular] + tryptophan [extracellular] -> arginine [extracellular] + Na+ [cytosol] + tryptophan [cytosol]
   Genes: SLC7A6
   Evidence: PMID 14770309, 14770310 Closed in the default model.

505. MAR05932
   arginine [extracellular] + leucine [cytosol] -> arginine [cytosol] + leucine [extracellular]
   Genes: SLC7A9 and SLC7A6 and SLC3A1
   Evidence: PMID 14770309, 14770310 Closed in the default model.

506. MAR05858
   arginine [cytosol] + Na+ [extracellular] + phenylalanine [extracellular] -> arginine [extracellular] + Na+ [cytosol] + phenylalanine [cytosol]
   Genes: SLC7A6
   Evidence: PMID 14770309, 14770310 Closed in the default model.

507. MAR05933
   arginine [extracellular] + proline [cytosol] -> arginine [cytosol] + proline [extracellular]
   Genes: SLC7A9 and SLC7A6 and SLC3A1
   Evidence: PMID 14770309, 14770310 Closed in the default model.

508. MAR05863
   arginine [cytosol] + Na+ [extracellular] + tyrosine [extracellular] -> arginine [extracellular] + Na+ [cytosol] + tyrosine [cytosol]
   Genes: SLC7A6
   Evidence: PMID 14770309, 14770310 Closed in the default model.

509. MAR05934
   arginine [extracellular] + asparagine [cytosol] -> arginine [cytosol] + asparagine [extracellular]
   Genes: SLC7A9 and SLC7A6 and SLC3A1
   Evidence: PMID 14770309, 14770310 Closed in the default model.

510. MAR05868
   arginine [cytosol] + cysteine [extracellular] + Na+ [extracellular] -> arginine [extracellular] + cysteine [cytosol] + Na+ [cytosol]
   Genes: SLC7A6
   Evidence: PMID 14770309, 14770310 Closed in the default model.

511. MAR05935
   arginine [extracellular] + valine [cytosol] -> arginine [cytosol] + valine [extracellular]
   Genes: SLC7A9 and SLC7A6 and SLC3A1
   Evidence: PMID 14770309, 14770310 Closed in the default model.

512. MAR05873
   arginine [cytosol] + leucine [extracellular] + Na+ [extracellular] -> arginine [extracellular] + leucine [cytosol] + Na+ [cytosol]
   Genes: SLC7A6 or SLC7A7 or SLC3A2
   Evidence: PMID 14770309, 14770310 Closed in the default model.

513. MAR05936
   arginine [extracellular] + threonine [cytosol] -> arginine [cytosol] + threonine [extracellular]
   Genes: SLC7A9 and SLC7A6 and SLC3A1
   Evidence: PMID 14770309, 14770310 Closed in the default model.

514. MAR05878
   arginine [cytosol] + Na+ [extracellular] + proline [extracellular] -> arginine [extracellular] + Na+ [cytosol] + proline [cytosol]
   Genes: SLC7A6
   Evidence: PMID 14770309, 14770310 Closed in the default model.

515. MAR05937
   arginine [extracellular] + homoserine [cytosol] -> arginine [cytosol] + homoserine [extracellular]
   Genes: SLC7A9 and SLC7A6 and SLC3A1
   Evidence: PMID 14770309, 14770310 Closed in the default model.

516. MAR05883
   arginine [cytosol] + asparagine [extracellular] + Na+ [extracellular] -> arginine [extracellular] + asparagine [cytosol] + Na+ [cytosol]
   Genes: SLC7A6
   Evidence: PMID 14770309, 14770310 Closed in the default model.

517. MAR05938
   arginine [extracellular] + isoleucine [cytosol] -> arginine [cytosol] + isoleucine [extracellular]
   Genes: SLC7A9 and SLC7A6 and SLC3A1
   Evidence: PMID 14770309, 14770310 Closed in the default model.

518. MAR05888
   arginine [cytosol] + Na+ [extracellular] + valine [extracellular] -> arginine [extracellular] + Na+ [cytosol] + valine [cytosol]
   Genes: SLC7A6
   Evidence: PMID 14770309, 14770310 Closed in the default model.

519. MAR08629
   arginine [extracellular] + Na+ [extracellular] -> arginine [cytosol] + Na+ [cytosol]
   Genes: SLC6A14 Closed in the default model.

520. MAR05893
   arginine [cytosol] + Na+ [extracellular] + threonine [extracellular] -> arginine [extracellular] + Na+ [cytosol] + threonine [cytosol]
   Genes: SLC7A6
   Evidence: PMID 14770309, 14770310 Closed in the default model.

521. MAR09592
   arginine [extracellular] + chloride [extracellular] + 2 Na+ [extracellular] -> arginine [cytosol] + chloride [cytosol] + 2 Na+ [cytosol]
   Genes: SLC6A9 or SLC6A14 Closed in the default model.

522. MAR05898
   arginine [cytosol] + homoserine [extracellular] + Na+ [extracellular] -> arginine [extracellular] + homoserine [cytosol] + Na+ [cytosol]
   Genes: SLC7A6
   Evidence: PMID 14770309, 14770310 Closed in the default model.

523. Arginine Transport by B0At3
   arginine [extracellular] + chloride [extracellular] + Na+ [extracellular] -> arginine [cytosol] + chloride [cytosol] + Na+ [cytosol]
   Genes: CLTRN and SLC6A18

524. MAR05903
   arginine [cytosol] + isoleucine [extracellular] + Na+ [extracellular] -> arginine [extracellular] + isoleucine [cytosol] + Na+ [cytosol]
   Genes: SLC7A6
   Evidence: PMID 14770309, 14770310 Closed in the default model.

525. Putrescine Export via Putrescine/Arginine Exchanger, EC 3.6.3.44
   arginine [extracellular] + putrescine [cytosol] -> arginine [cytosol] + putrescine [extracellular]
   Genes: SLC7A7 and SLC3A2

526. MAR06299
   arginine [cytosol] + lysine [mitochondria] + H+ [inner mitochondria] -> arginine [mitochondria] + H+ [mitochondria] + lysine [cytosol]
   Genes: SLC25A2
   Evidence: PMID 14598172 Closed in the default model.

527. MAR06300
   arginine [mitochondria] + lysine [cytosol] + H+ [inner mitochondria] -> arginine [cytosol] + H+ [mitochondria] + lysine [mitochondria]
   Genes: SLC25A2
   Evidence: PMID 14598172 Closed in the default model.

528. MAR06308
   arginine [cytosol] + ornithine [mitochondria] + H+ [inner mitochondria] -> arginine [mitochondria] + H+ [mitochondria] + ornithine [cytosol]
   Genes: SLC25A15 or SLC25A2
   Evidence: PMID 14598172 Closed in the default model.

529. MAR06307
   arginine [mitochondria] + ornithine [cytosol] + H+ [inner mitochondria] -> arginine [cytosol] + H+ [mitochondria] + ornithine [mitochondria]
   Genes: SLC25A15 or SLC25A2
   Evidence: PMID 14598172 Closed in the default model.

530. MAR06310
   arginine [cytosol] + histidine [mitochondria] + H+ [inner mitochondria] -> arginine [mitochondria] + H+ [mitochondria] + histidine [cytosol]
   Genes: SLC25A2
   Evidence: PMID 14598172 Closed in the default model.

531. MAR06309
   arginine [mitochondria] + H+ [cytosol] + histidine [cytosol] -> arginine [cytosol] + H+ [mitochondria] + histidine [mitochondria]
   Genes: SLC25A2
   Evidence: PMID 14598172 Closed in the default model.

532. MAR06312
   arginine [cytosol] + citrulline [mitochondria] + H+ [inner mitochondria] -> arginine [mitochondria] + citrulline [cytosol] + H+ [mitochondria]
   Genes: SLC25A2
   Evidence: PMID 14598172 Closed in the default model.

533. MAR06311
   arginine [mitochondria] + citrulline [cytosol] + H+ [cytosol] -> arginine [cytosol] + citrulline [mitochondria] + H+ [mitochondria]
   Genes: SLC25A2
   Evidence: PMID 14598172 Closed in the default model.

534. MAR06323
   arginine [cytosol] + H+ [inner mitochondria] -> arginine [mitochondria] + H+ [mitochondria]
   Genes: SLC25A15 or SLC25A2
   Evidence: PMID 14598172, 18406340 Closed in the default model.

535. MAR06324
   arginine [mitochondria] + H+ [cytosol] -> arginine [cytosol] + H+ [mitochondria]
   Genes: SLC25A15 or SLC25A2
   Evidence: PMID 14598172, 8132483 Closed in the default model.

536. Arginine Mitochondrial Transport via Ornithine Carrier, EC 4.3.2.1
   arginine [cytosol] + H+ [mitochondria] -> arginine [mitochondria] + H+ [cytosol]
   Genes: SLC25A15 or SLC25A2
   Evidence: PMID 14598172 Closed in the default model.

537. Transport of Glutamine by Y+Lat1 Or Y+Lat2 with Symporter of H
   arginine [cytosol] + glutamine [extracellular] + H+ [extracellular] -> arginine [extracellular] + glutamine [cytosol] + H+ [cytosol]
   Genes: (SLC7A6 and SLC3A2) or (SLC7A7 and SLC3A2)
   Evidence: PMID 11546643, 18195088

538. Transport by Y+Lat-2 into Extracellular Space
   arginine [extracellular] + N1-acetylspermidine [cytosol] -> arginine [cytosol] + N1-acetylspermidine [extracellular]
   Genes: SLC7A6 and SLC3A2
   Evidence: PMID 18660501

539. Transport of L-Histidine by Y+Lat1 Or Y+Lat2 Transporters
   arginine [cytosol] + histidine [extracellular] + Na+ [extracellular] -> arginine [extracellular] + histidine [cytosol] + Na+ [cytosol]
   Genes: (SLC7A6 and SLC3A2) or (SLC7A7 and SLC3A2)
   Evidence: PMID 11546643, 18195088

540. MAR05070
   histidine [cytosol] -> histidine [extracellular]
   Genes: (SLC7A8 and SLC3A2) or SLC7A2 or SLC7A5 or SLC36A1 or SLC7A1 or SLC43A1 or SLC7A7 or SLC7A3 or SLC43A2
   Evidence: PMID 14770310, 11004451, 15465786, 16082501, 17466261, 7718542, 10049700, 10072483, 10391915, 10574970, 11311135, 11389679, 11557028, 11564694, 11742812, 11827462, 12117417, 12824232, 14574404, 7690540, 9751058, 9759917, 12883891, 16288981, 1904693, 4424190, 6432599, 9868191 Closed in the default model.

541. MAR05333
   histidine [extracellular] + Na+ [extracellular] -> histidine [cytosol] + Na+ [cytosol]
   Genes: SLC38A2 or SLC38A4 or SLC6A14
   Evidence: PMID 10823827, 12845534 Closed in the default model.

542. MAR05580
   histidine [cytosol] + lysine [extracellular] -> histidine [extracellular] + lysine [cytosol]
   Genes: SLC7A6 or SLC7A5
   Evidence: PMID 14770309, 14770310 Closed in the default model.

543. MAR05335
   H+ [cytosol] + histidine [extracellular] + 2 Na+ [extracellular] -> H+ [extracellular] + histidine [cytosol] + 2 Na+ [cytosol]
   Genes: SLC38A3

544. MAR05585
   histidine [cytosol] + ornithine [extracellular] -> histidine [extracellular] + ornithine [cytosol]
   Genes: SLC7A6 or SLC7A5
   Evidence: PMID 14770309, 14770310 Closed in the default model.

545. MAR05586
   citrulline [cytosol] + histidine [extracellular] -> citrulline [extracellular] + histidine [cytosol]
   Genes: SLC7A6 or SLC7A5
   Evidence: PMID 14770309, 14770310 Closed in the default model.

546. MAR04995
   citrulline [extracellular] + H+ [extracellular] + ornithine [cytosol] -> citrulline [cytosol] + H+ [cytosol] + ornithine [extracellular]
   Evidence: PMID 14770309, 14770310 Closed in the default model.

547. MAR04849
   citrulline [cytosol] -> citrulline [extracellular]
   Genes: SLC7A2
   Evidence: PMID 14770310, 11004451, 15465786, 16082501, 17466261, 7718542, 10049700, 10072483, 10391915, 10574970, 11311135, 11389679, 11557028, 11564694, 11742812, 11827462, 12117417, 12824232, 14574404, 7690540, 9751058, 9759917, 12883891, 16288981, 1904693, 4424190, 6432599, 9868191 Closed in the default model.

548. MAR05971
   citrulline [extracellular] + glycine [cytosol] -> citrulline [cytosol] + glycine [extracellular]
   Genes: SLC7A9 and SLC7A6 and SLC3A1
   Evidence: PMID 14770309, 14770310 Closed in the default model.

549. MAR05581
   citrulline [cytosol] + lysine [extracellular] -> citrulline [extracellular] + lysine [cytosol]
   Genes: SLC7A6 or SLC7A5
   Evidence: PMID 14770309, 14770310 Closed in the default model.

550. MAR05973
   citrulline [extracellular] + glutamine [cytosol] -> citrulline [cytosol] + glutamine [extracellular]
   Genes: SLC7A9 and SLC7A6 and SLC3A1
   Evidence: PMID 14770309, 14770310 Closed in the default model.

551. MAR05831
   citrulline [cytosol] + glycine [extracellular] + Na+ [extracellular] -> citrulline [extracellular] + glycine [cytosol] + Na+ [cytosol]
   Genes: SLC7A6
   Evidence: PMID 14770309, 14770310 Closed in the default model.

552. MAR05974
   citrulline [extracellular] + serine [cytosol] -> citrulline [cytosol] + serine [extracellular]
   Genes: SLC7A9 and SLC7A6 and SLC3A1
   Evidence: PMID 14770309, 14770310 Closed in the default model.

553. MAR05841
   citrulline [cytosol] + glutamine [extracellular] + Na+ [extracellular] -> citrulline [extracellular] + glutamine [cytosol] + Na+ [cytosol]
   Genes: SLC7A6
   Evidence: PMID 14770309, 14770310 Closed in the default model.

554. MAR05975
   citrulline [extracellular] + methionine [cytosol] -> citrulline [cytosol] + methionine [extracellular]
   Genes: SLC7A9 and SLC7A6 and SLC3A1
   Evidence: PMID 14770309, 14770310 Closed in the default model.

555. MAR05846
   citrulline [cytosol] + Na+ [extracellular] + serine [extracellular] -> citrulline [extracellular] + Na+ [cytosol] + serine [cytosol]
   Genes: SLC7A6
   Evidence: PMID 14770309, 14770310 Closed in the default model.

556. MAR05976
   citrulline [extracellular] + tryptophan [cytosol] -> citrulline [cytosol] + tryptophan [extracellular]
   Genes: SLC7A9 and SLC7A6 and SLC3A1
   Evidence: PMID 14770309, 14770310 Closed in the default model.

557. MAR05851
   citrulline [cytosol] + methionine [extracellular] + Na+ [extracellular] -> citrulline [extracellular] + methionine [cytosol] + Na+ [cytosol]
   Genes: SLC7A6
   Evidence: PMID 14770309, 14770310 Closed in the default model.

558. MAR05977
   citrulline [extracellular] + phenylalanine [cytosol] -> citrulline [cytosol] + phenylalanine [extracellular]
   Genes: SLC7A9 and SLC7A6 and SLC3A1
   Evidence: PMID 14770309, 14770310 Closed in the default model.

559. MAR05856
   citrulline [cytosol] + Na+ [extracellular] + tryptophan [extracellular] -> citrulline [extracellular] + Na+ [cytosol] + tryptophan [cytosol]
   Genes: SLC7A6
   Evidence: PMID 14770309, 14770310 Closed in the default model.

560. MAR05978
   citrulline [extracellular] + tyrosine [cytosol] -> citrulline [cytosol] + tyrosine [extracellular]
   Genes: SLC7A9 and SLC7A6 and SLC3A1
   Evidence: PMID 14770309, 14770310 Closed in the default model.

561. MAR05861
   citrulline [cytosol] + Na+ [extracellular] + phenylalanine [extracellular] -> citrulline [extracellular] + Na+ [cytosol] + phenylalanine [cytosol]
   Genes: SLC7A6
   Evidence: PMID 14770309, 14770310 Closed in the default model.

562. MAR05979
   citrulline [extracellular] + cysteine [cytosol] -> citrulline [cytosol] + cysteine [extracellular]
   Genes: SLC7A9 and SLC7A6 and SLC3A1
   Evidence: PMID 14770309, 14770310 Closed in the default model.

563. MAR05866
   citrulline [cytosol] + Na+ [extracellular] + tyrosine [extracellular] -> citrulline [extracellular] + Na+ [cytosol] + tyrosine [cytosol]
   Genes: SLC7A6
   Evidence: PMID 14770309, 14770310 Closed in the default model.

564. MAR05980
   citrulline [extracellular] + leucine [cytosol] -> citrulline [cytosol] + leucine [extracellular]
   Genes: SLC7A9 and SLC7A6 and SLC3A1
   Evidence: PMID 14770309, 14770310 Closed in the default model.

565. MAR05871
   citrulline [cytosol] + cysteine [extracellular] + Na+ [extracellular] -> citrulline [extracellular] + cysteine [cytosol] + Na+ [cytosol]
   Genes: SLC7A6
   Evidence: PMID 14770309, 14770310 Closed in the default model.

566. MAR05981
   citrulline [extracellular] + proline [cytosol] -> citrulline [cytosol] + proline [extracellular]
   Genes: SLC7A9 and SLC7A6 and SLC3A1
   Evidence: PMID 14770309, 14770310 Closed in the default model.

567. MAR05876
   citrulline [cytosol] + leucine [extracellular] + Na+ [extracellular] -> citrulline [extracellular] + leucine [cytosol] + Na+ [cytosol]
   Genes: SLC7A6
   Evidence: PMID 14770309, 14770310 Closed in the default model.

568. MAR05982
   asparagine [cytosol] + citrulline [extracellular] -> asparagine [extracellular] + citrulline [cytosol]
   Genes: SLC7A9 and SLC7A6 and SLC3A1
   Evidence: PMID 14770309, 14770310 Closed in the default model.

569. MAR05088
   asparagine [extracellular] -> asparagine [cytosol]
   Genes: (SLC7A8 and SLC3A2) or SLC7A2 or SLC7A5 or SLC36A1 or SLC7A1 or SLC43A1 or SLC7A7 or SLC7A3 or SLC43A2
   Evidence: PMID 12930836, 16288981, 911815, 10049700, 10574970, 11389679, 11557028, 11564694, 12824232, 14574404 Closed in the default model.

570. MAR05468
   asparagine [cytosol] + glycine [extracellular] <-> asparagine [extracellular] + glycine [cytosol]
   Genes: SLC7A5
   Evidence: PMID 14770309, 14770310

571. MAR05311
   asparagine [extracellular] + Na+ [extracellular] -> asparagine [cytosol] + Na+ [cytosol]
   Genes: SLC6A15 or SLC38A1 or SLC38A2 or SLC38A4 or SLC6A14
   Evidence: PMID 12845534, 10823827, 11452978, 15632147 Closed in the default model.

572. MAR05495
   asparagine [cytosol] + glutamine [extracellular] <-> asparagine [extracellular] + glutamine [cytosol]
   Genes: SLC7A5
   Evidence: PMID 14770309, 14770310

573. MAR05313
   asparagine [extracellular] + H+ [cytosol] + 2 Na+ [extracellular] -> asparagine [cytosol] + H+ [extracellular] + 2 Na+ [cytosol]
   Genes: SLC38A5 or SLC38A3 Closed in the default model.

574. MAR05507
   asparagine [cytosol] + serine [extracellular] <-> asparagine [extracellular] + serine [cytosol]
   Genes: SLC7A5
   Evidence: PMID 14770309, 14770310

575. MAR05518
   asparagine [cytosol] + methionine [extracellular] <-> asparagine [extracellular] + methionine [cytosol]
   Genes: SLC7A5
   Evidence: PMID 14770309, 14770310

576. MAR05545
   asparagine [cytosol] + tyrosine [extracellular] <-> asparagine [extracellular] + tyrosine [cytosol]
   Genes: SLC7A5
   Evidence: PMID 14770309, 14770310

577. MAR05552
   asparagine [cytosol] + cysteine [extracellular] <-> asparagine [extracellular] + cysteine [cytosol]
   Genes: SLC7A5
   Evidence: PMID 14770309, 14770310

578. MAR05558
   asparagine [cytosol] + leucine [extracellular] <-> asparagine [extracellular] + leucine [cytosol]
   Genes: SLC7A5
   Evidence: PMID 14770309, 14770310

579. MAR05563
   asparagine [cytosol] + proline [extracellular] <-> asparagine [extracellular] + proline [cytosol]
   Genes: SLC7A5
   Evidence: PMID 14770309, 14770310

580. MAR05568
   asparagine [cytosol] + valine [extracellular] <-> asparagine [extracellular] + valine [cytosol]
   Genes: SLC7A5
   Evidence: PMID 14770309, 14770310

581. MAR05569
   asparagine [cytosol] + threonine [extracellular] <-> asparagine [extracellular] + threonine [cytosol]
   Genes: SLC7A5
   Evidence: PMID 14770309, 14770310

582. MAR05570
   asparagine [cytosol] + homoserine [extracellular] <-> asparagine [extracellular] + homoserine [cytosol]
   Genes: SLC7A5
   Evidence: PMID 14770309, 14770310

583. MAR05571
   asparagine [cytosol] + isoleucine [extracellular] <-> asparagine [extracellular] + isoleucine [cytosol]
   Genes: SLC7A5
   Evidence: PMID 14770309, 14770310

584. MAR05752
   asparagine [extracellular] + glycine [cytosol] + Na+ [extracellular] -> asparagine [cytosol] + glycine [extracellular] + Na+ [cytosol]
   Genes: SLC7A6
   Evidence: PMID 14770309, 14770310 Closed in the default model.

585. MAR05528
   asparagine [cytosol] + tryptophan [extracellular] -> asparagine [extracellular] + tryptophan [cytosol]
   Genes: SLC7A5 or ABCA1
   Evidence: PMID 14770309, 14770310 Closed in the default model.

586. MAR05754
   asparagine [extracellular] + glutamine [cytosol] + Na+ [extracellular] -> asparagine [cytosol] + glutamine [extracellular] + Na+ [cytosol]
   Genes: SLC7A6 or SLC1A5
   Evidence: PMID 14770309, 14770310 Closed in the default model.

587. MAR05537
   asparagine [cytosol] + phenylalanine [extracellular] -> asparagine [extracellular] + phenylalanine [cytosol]
   Genes: SLC7A5 or ABCA1
   Evidence: PMID 14770309, 14770310 Closed in the default model.

588. MAR05755
   asparagine [extracellular] + Na+ [extracellular] + serine [cytosol] -> asparagine [cytosol] + Na+ [cytosol] + serine [extracellular]
   Genes: SLC7A6 or SLC1A5
   Evidence: PMID 14770309, 14770310 Closed in the default model.

589. MAR05597
   asparagine [cytosol] + glycine [extracellular] + Na+ [extracellular] -> asparagine [extracellular] + glycine [cytosol] + Na+ [cytosol]
   Genes: SLC7A6 or SLC7A5
   Evidence: PMID 14770309, 14770310 Closed in the default model.

590. MAR05756
   asparagine [extracellular] + methionine [cytosol] + Na+ [extracellular] -> asparagine [cytosol] + methionine [extracellular] + Na+ [cytosol]
   Genes: SLC7A6
   Evidence: PMID 14770309, 14770310 Closed in the default model.

591. MAR05627
   asparagine [cytosol] + glutamine [extracellular] + Na+ [extracellular] -> asparagine [extracellular] + glutamine [cytosol] + Na+ [cytosol]
   Genes: SLC7A6 or SLC1A5
   Evidence: PMID 14770309, 14770310 Closed in the default model.

592. MAR05757
   asparagine [extracellular] + Na+ [extracellular] + tryptophan [cytosol] -> asparagine [cytosol] + Na+ [cytosol] + tryptophan [extracellular]
   Genes: SLC7A6
   Evidence: PMID 14770309, 14770310 Closed in the default model.

593. MAR05642
   asparagine [cytosol] + Na+ [extracellular] + serine [extracellular] -> asparagine [extracellular] + Na+ [cytosol] + serine [cytosol]
   Genes: SLC7A6 or SLC1A5
   Evidence: PMID 14770309, 14770310 Closed in the default model.

594. MAR05758
   asparagine [extracellular] + Na+ [extracellular] + phenylalanine [cytosol] -> asparagine [cytosol] + Na+ [cytosol] + phenylalanine [extracellular]
   Genes: SLC7A6
   Evidence: PMID 14770309, 14770310 Closed in the default model.

595. MAR05657
   asparagine [cytosol] + methionine [extracellular] + Na+ [extracellular] -> asparagine [extracellular] + methionine [cytosol] + Na+ [cytosol]
   Genes: SLC7A6 or SLC7A5
   Evidence: PMID 14770309, 14770310 Closed in the default model.

596. MAR05759
   asparagine [extracellular] + Na+ [extracellular] + tyrosine [cytosol] -> asparagine [cytosol] + Na+ [cytosol] + tyrosine [extracellular]
   Genes: SLC7A6
   Evidence: PMID 14770309, 14770310 Closed in the default model.

597. MAR05672
   asparagine [cytosol] + Na+ [extracellular] + tryptophan [extracellular] -> asparagine [extracellular] + Na+ [cytosol] + tryptophan [cytosol]
   Genes: SLC7A6 or SLC7A5
   Evidence: PMID 14770309, 14770310 Closed in the default model.

598. MAR05760
   asparagine [extracellular] + cysteine [cytosol] + Na+ [extracellular] -> asparagine [cytosol] + cysteine [extracellular] + Na+ [cytosol]
   Genes: SLC7A6 or SLC1A5
   Evidence: PMID 14770309, 14770310 Closed in the default model.

599. MAR05687
   asparagine [cytosol] + Na+ [extracellular] + phenylalanine [extracellular] -> asparagine [extracellular] + Na+ [cytosol] + phenylalanine [cytosol]
   Genes: SLC7A6
   Evidence: PMID 14770309, 14770310 Closed in the default model.

600. MAR05761
   asparagine [extracellular] + leucine [cytosol] + Na+ [extracellular] -> asparagine [cytosol] + leucine [extracellular] + Na+ [cytosol]
   Genes: SLC7A6
   Evidence: PMID 14770309, 14770310 Closed in the default model.

601. MAR05702
   asparagine [cytosol] + Na+ [extracellular] + tyrosine [extracellular] -> asparagine [extracellular] + Na+ [cytosol] + tyrosine [cytosol]
   Genes: SLC7A6
   Evidence: PMID 14770309, 14770310 Closed in the default model.

602. MAR05762
   asparagine [extracellular] + Na+ [extracellular] + proline [cytosol] -> asparagine [cytosol] + Na+ [cytosol] + proline [extracellular]
   Genes: SLC7A6
   Evidence: PMID 14770309, 14770310 Closed in the default model.

603. MAR05717
   asparagine [cytosol] + cysteine [extracellular] + Na+ [extracellular] -> asparagine [extracellular] + cysteine [cytosol] + Na+ [cytosol]
   Genes: SLC7A6 or SLC1A5 or SLC1A4
   Evidence: PMID 14770309, 14770310 Closed in the default model.

604. MAR05763
   asparagine [extracellular] + Na+ [extracellular] + valine [cytosol] -> asparagine [cytosol] + Na+ [cytosol] + valine [extracellular]
   Genes: SLC7A6
   Evidence: PMID 14770309, 14770310 Closed in the default model.

605. MAR05732
   asparagine [cytosol] + leucine [extracellular] + Na+ [extracellular] -> asparagine [extracellular] + leucine [cytosol] + Na+ [cytosol]
   Genes: SLC7A6
   Evidence: PMID 14770309, 14770310 Closed in the default model.

606. MAR05764
   asparagine [extracellular] + Na+ [extracellular] + threonine [cytosol] -> asparagine [cytosol] + Na+ [cytosol] + threonine [extracellular]
   Genes: SLC7A6 or SLC1A5
   Evidence: PMID 14770309, 14770310 Closed in the default model.

607. MAR05747
   asparagine [cytosol] + Na+ [extracellular] + proline [extracellular] -> asparagine [extracellular] + Na+ [cytosol] + proline [cytosol]
   Genes: SLC7A6
   Evidence: PMID 14770309, 14770310 Closed in the default model.

608. MAR05765
   asparagine [extracellular] + homoserine [cytosol] + Na+ [extracellular] -> asparagine [cytosol] + homoserine [extracellular] + Na+ [cytosol]
   Genes: SLC7A6
   Evidence: PMID 14770309, 14770310 Closed in the default model.

609. MAR05778
   asparagine [cytosol] + Na+ [extracellular] + valine [extracellular] -> asparagine [extracellular] + Na+ [cytosol] + valine [cytosol]
   Genes: SLC7A6
   Evidence: PMID 14770309, 14770310 Closed in the default model.

610. MAR05766
   asparagine [extracellular] + isoleucine [cytosol] + Na+ [extracellular] -> asparagine [cytosol] + isoleucine [extracellular] + Na+ [cytosol]
   Genes: SLC7A6
   Evidence: PMID 14770309, 14770310 Closed in the default model.

611. MAR05793
   asparagine [cytosol] + Na+ [extracellular] + threonine [extracellular] -> asparagine [extracellular] + Na+ [cytosol] + threonine [cytosol]
   Genes: SLC7A6 or SLC1A5
   Evidence: PMID 14770309, 14770310 Closed in the default model.

612. MAR05882
   asparagine [extracellular] + lysine [cytosol] + Na+ [extracellular] -> asparagine [cytosol] + lysine [extracellular] + Na+ [cytosol]
   Genes: SLC7A6
   Evidence: PMID 14770309, 14770310 Closed in the default model.

613. MAR05808
   asparagine [cytosol] + homoserine [extracellular] + Na+ [extracellular] -> asparagine [extracellular] + homoserine [cytosol] + Na+ [cytosol]
   Genes: SLC7A6
   Evidence: PMID 14770309, 14770310 Closed in the default model.

614. MAR05884
   asparagine [extracellular] + Na+ [extracellular] + ornithine [cytosol] -> asparagine [cytosol] + Na+ [cytosol] + ornithine [extracellular]
   Genes: SLC7A6
   Evidence: PMID 14770309, 14770310 Closed in the default model.

615. MAR05823
   asparagine [cytosol] + isoleucine [extracellular] + Na+ [extracellular] -> asparagine [extracellular] + isoleucine [cytosol] + Na+ [cytosol]
   Genes: SLC7A6
   Evidence: PMID 14770309, 14770310 Closed in the default model.

616. MAR05885
   asparagine [extracellular] + histidine [cytosol] + Na+ [extracellular] -> asparagine [cytosol] + histidine [extracellular] + Na+ [cytosol]
   Genes: SLC7A6
   Evidence: PMID 14770309, 14770310 Closed in the default model.

617. MAR05918
   asparagine [cytosol] + lysine [extracellular] -> asparagine [extracellular] + lysine [cytosol]
   Genes: SLC7A9 and SLC7A6 and SLC3A1
   Evidence: PMID 14770309, 14770310 Closed in the default model.

618. MAR05886
   asparagine [extracellular] + citrulline [cytosol] + Na+ [extracellular] -> asparagine [cytosol] + citrulline [extracellular] + Na+ [cytosol]
   Genes: SLC7A6
   Evidence: PMID 14770309, 14770310 Closed in the default model.

619. MAR05950
   asparagine [cytosol] + ornithine [extracellular] -> asparagine [extracellular] + ornithine [cytosol]
   Genes: SLC7A9 and SLC7A6 and SLC3A1
   Evidence: PMID 14770309, 14770310 Closed in the default model.

620. MAR06382
   asparagine [extracellular] + H+ [cytosol] + Na+ [extracellular] -> asparagine [cytosol] + H+ [extracellular] + Na+ [cytosol]
   Genes: SLC38A5 or SLC38A1 or SLC38A2 or SLC38A4 or SLC6A14
   Evidence: PMID 12845534 Closed in the default model.

621. MAR05966
   asparagine [cytosol] + histidine [extracellular] -> asparagine [extracellular] + histidine [cytosol]
   Genes: SLC7A9 and SLC7A6 and SLC3A1
   Evidence: PMID 14770309, 14770310 Closed in the default model.

622. Transport of L-Asparagine by Atb0 Transporter
   asparagine [extracellular] + chloride [extracellular] + 2 Na+ [extracellular] -> asparagine [cytosol] + chloride [cytosol] + 2 Na+ [cytosol]
   Genes: SLC6A14
   Evidence: PMID 18195088 Closed in the default model.

623. MAR05096
   asparagine [cytosol] -> asparagine [mitochondria]
   Evidence: PMID 11452978 Closed in the default model.

624. Asparagine Transport by B0At3
   asparagine [extracellular] + chloride [extracellular] + Na+ [extracellular] -> asparagine [cytosol] + chloride [cytosol] + Na+ [cytosol]
   Genes: CLTRN and SLC6A18 Closed in the default model.

625. MAR05830
   glycine [extracellular] + histidine [cytosol] + Na+ [extracellular] -> glycine [cytosol] + histidine [extracellular] + Na+ [cytosol]
   Genes: SLC7A6
   Evidence: PMID 14770309, 14770310 Closed in the default model.

626. MAR05459
   glutamine [cytosol] + glycine [extracellular] <-> glutamine [extracellular] + glycine [cytosol]
   Genes: SLC7A5
   Evidence: PMID 14770309, 14770310

627. MAR05308
   glutamine [extracellular] + Na+ [extracellular] -> glutamine [cytosol] + Na+ [cytosol]
   Genes: SLC6A15 or SLC1A5 or SLC38A1 or SLC38A2 or SLC38A4 or SLC6A19 or SLC6A14
   Evidence: PMID 12845534, 10823827, 11452978, 15632147 Closed in the default model.

628. MAR05078
   glutamine [cytosol] -> glutamine [extracellular]
   Genes: (SLC7A8 and SLC3A2) or SLC7A2 or SLC7A5 or SLC36A1 or SLC7A1 or SLC43A1 or SLC7A7 or SLC7A3 or SLC43A2
   Evidence: PMID 12930836, 16288981, 911815, 10049700, 10574970, 11389679, 11557028, 11564694, 12824232, 14574404 Closed in the default model.

629. MAR05310
   glutamine [extracellular] + H+ [cytosol] + 2 Na+ [extracellular] -> glutamine [cytosol] + H+ [extracellular] + 2 Na+ [cytosol]
   Genes: SLC38A5 or SLC38A3 Closed in the default model.

630. MAR05487
   glutamine [cytosol] + serine [extracellular] <-> glutamine [extracellular] + serine [cytosol]
   Genes: SLC7A5 or SLC7A10 or SLC3A2
   Evidence: PMID 14770309, 14770310

631. MAR05488
   glutamine [cytosol] + methionine [extracellular] <-> glutamine [extracellular] + methionine [cytosol]
   Genes: SLC7A5
   Evidence: PMID 14770309, 14770310

632. MAR05489
   glutamine [cytosol] + tryptophan [extracellular] <-> glutamine [extracellular] + tryptophan [cytosol]
   Genes: SLC7A5
   Evidence: PMID 14770309, 14770310

633. MAR05490
   glutamine [cytosol] + phenylalanine [extracellular] <-> glutamine [extracellular] + phenylalanine [cytosol]
   Genes: SLC7A5
   Evidence: PMID 14770309, 14770310

634. MAR05491
   glutamine [cytosol] + tyrosine [extracellular] <-> glutamine [extracellular] + tyrosine [cytosol]
   Genes: SLC7A5
   Evidence: PMID 14770309, 14770310

635. MAR05492
   cysteine [cytosol] + glutamine [extracellular] <-> cysteine [extracellular] + glutamine [cytosol]
   Genes: (SLC7A10 and SLC3A2) or (SLC7A5 and SLC3A2)
   Evidence: PMID 14770309, 14770310

636. MAR05084
   cysteine [extracellular] -> cysteine [cytosol]
   Genes: (SLC7A8 and SLC3A2) or SLC7A2 or SLC7A5 or SLC36A1 or SLC7A10 or SLC7A1 or SLC43A1 or SLC7A7 or SLC7A3 or SLC43A2
   Evidence: PMID 12930836, 16288981, 911815, 10049700, 10574970, 11389679, 11557028, 11564694, 12824232, 14574404 Closed in the default model.

637. MAR05465
   cysteine [cytosol] + glycine [extracellular] <-> cysteine [extracellular] + glycine [cytosol]
   Genes: (SLC7A8 and SLC3A2) or SLC7A5
   Evidence: PMID 14770309, 14770310

638. MAR05504
   cysteine [cytosol] + serine [extracellular] <-> cysteine [extracellular] + serine [cytosol]
   Genes: SLC7A5
   Evidence: PMID 14770309, 14770310

639. MAR05515
   cysteine [cytosol] + methionine [extracellular] <-> cysteine [extracellular] + methionine [cytosol]
   Genes: SLC7A5
   Evidence: PMID 14770309, 14770310

640. MAR05525
   cysteine [cytosol] + tryptophan [extracellular] <-> cysteine [extracellular] + tryptophan [cytosol]
   Genes: SLC7A5
   Evidence: PMID 14770309, 14770310

641. MAR05542
   cysteine [cytosol] + tyrosine [extracellular] <-> cysteine [extracellular] + tyrosine [cytosol]
   Genes: SLC7A5
   Evidence: PMID 14770309, 14770310

642. MAR05550
   cysteine [extracellular] + leucine [cytosol] -> cysteine [cytosol] + leucine [extracellular]
   Genes: SLC7A9 and SLC3A1
   Evidence: PMID 14770309, 14770310 Closed in the default model.

643. MAR05534
   cysteine [cytosol] + phenylalanine [extracellular] -> cysteine [extracellular] + phenylalanine [cytosol]
   Genes: SLC7A5 or ABCA1
   Evidence: PMID 14770309, 14770310 Closed in the default model.

644. MAR05551
   cysteine [cytosol] + proline [extracellular] <-> cysteine [extracellular] + proline [cytosol]
   Genes: SLC7A5
   Evidence: PMID 14770309, 14770310

645. MAR05553
   cysteine [cytosol] + valine [extracellular] <-> cysteine [extracellular] + valine [cytosol]
   Genes: SLC7A5
   Evidence: PMID 14770309, 14770310

646. MAR05554
   cysteine [cytosol] + threonine [extracellular] <-> cysteine [extracellular] + threonine [cytosol]
   Genes: SLC7A5
   Evidence: PMID 14770309, 14770310

647. MAR05555
   cysteine [cytosol] + homoserine [extracellular] <-> cysteine [extracellular] + homoserine [cytosol]
   Genes: SLC7A5
   Evidence: PMID 14770309, 14770310

648. MAR05556
   cysteine [cytosol] + isoleucine [extracellular] <-> cysteine [extracellular] + isoleucine [cytosol]
   Genes: SLC7A5
   Evidence: PMID 14770309, 14770310

649. MAR05707
   cysteine [extracellular] + glycine [cytosol] + Na+ [extracellular] -> cysteine [cytosol] + glycine [extracellular] + Na+ [cytosol]
   Genes: SLC7A6
   Evidence: PMID 14770309, 14770310 Closed in the default model.

650. MAR05594
   cysteine [cytosol] + glycine [extracellular] + Na+ [extracellular] -> cysteine [extracellular] + glycine [cytosol] + Na+ [cytosol]
   Genes: SLC7A6 or SLC7A5
   Evidence: PMID 14770309, 14770310 Closed in the default model.

651. MAR05709
   cysteine [extracellular] + glutamine [cytosol] + Na+ [extracellular] -> cysteine [cytosol] + glutamine [extracellular] + Na+ [cytosol]
   Genes: SLC7A6 or SLC1A5 or SLC1A4
   Evidence: PMID 14770309, 14770310 Closed in the default model.

652. MAR05624
   cysteine [cytosol] + glutamine [extracellular] + Na+ [extracellular] -> cysteine [extracellular] + glutamine [cytosol] + Na+ [cytosol]
   Genes: SLC7A6 or SLC1A5
   Evidence: PMID 14770309, 14770310 Closed in the default model.

653. MAR05710
   cysteine [extracellular] + Na+ [extracellular] + serine [cytosol] -> cysteine [cytosol] + Na+ [cytosol] + serine [extracellular]
   Genes: SLC7A6 or SLC1A5 or SLC1A4
   Evidence: PMID 14770309, 14770310 Closed in the default model.

654. MAR05639
   cysteine [cytosol] + Na+ [extracellular] + serine [extracellular] -> cysteine [extracellular] + Na+ [cytosol] + serine [cytosol]
   Genes: SLC7A6 or SLC1A5 or SLC1A4
   Evidence: PMID 14770309, 14770310 Closed in the default model.

655. MAR05711
   cysteine [extracellular] + methionine [cytosol] + Na+ [extracellular] -> cysteine [cytosol] + methionine [extracellular] + Na+ [cytosol]
   Genes: SLC7A6
   Evidence: PMID 14770309, 14770310 Closed in the default model.

656. MAR05654
   cysteine [cytosol] + methionine [extracellular] + Na+ [extracellular] -> cysteine [extracellular] + methionine [cytosol] + Na+ [cytosol]
   Genes: SLC7A6 or SLC7A5
   Evidence: PMID 14770309, 14770310 Closed in the default model.

657. MAR05712
   cysteine [extracellular] + Na+ [extracellular] + tryptophan [cytosol] -> cysteine [cytosol] + Na+ [cytosol] + tryptophan [extracellular]
   Genes: SLC7A6
   Evidence: PMID 14770309, 14770310 Closed in the default model.

658. MAR05669
   cysteine [cytosol] + Na+ [extracellular] + tryptophan [extracellular] -> cysteine [extracellular] + Na+ [cytosol] + tryptophan [cytosol]
   Genes: SLC7A6 or SLC7A5
   Evidence: PMID 14770309, 14770310 Closed in the default model.

659. MAR05713
   cysteine [extracellular] + Na+ [extracellular] + phenylalanine [cytosol] -> cysteine [cytosol] + Na+ [cytosol] + phenylalanine [extracellular]
   Genes: SLC7A6
   Evidence: PMID 14770309, 14770310 Closed in the default model.

660. MAR05684
   cysteine [cytosol] + Na+ [extracellular] + phenylalanine [extracellular] -> cysteine [extracellular] + Na+ [cytosol] + phenylalanine [cytosol]
   Genes: SLC7A6
   Evidence: PMID 14770309, 14770310 Closed in the default model.

661. MAR05714
   cysteine [extracellular] + Na+ [extracellular] + tyrosine [cytosol] -> cysteine [cytosol] + Na+ [cytosol] + tyrosine [extracellular]
   Genes: SLC7A6
   Evidence: PMID 14770309, 14770310 Closed in the default model.

662. MAR05699
   cysteine [cytosol] + Na+ [extracellular] + tyrosine [extracellular] -> cysteine [extracellular] + Na+ [cytosol] + tyrosine [cytosol]
   Genes: SLC7A6
   Evidence: PMID 14770309, 14770310 Closed in the default model.

663. MAR05715
   cysteine [extracellular] + leucine [cytosol] + Na+ [extracellular] -> cysteine [cytosol] + leucine [extracellular] + Na+ [cytosol]
   Genes: SLC7A6
   Evidence: PMID 14770309, 14770310 Closed in the default model.

664. MAR05730
   cysteine [cytosol] + leucine [extracellular] + Na+ [extracellular] -> cysteine [extracellular] + leucine [cytosol] + Na+ [cytosol]
   Genes: SLC7A6
   Evidence: PMID 14770309, 14770310 Closed in the default model.

665. MAR05716
   cysteine [extracellular] + Na+ [extracellular] + proline [cytosol] -> cysteine [cytosol] + Na+ [cytosol] + proline [extracellular]
   Genes: SLC7A6
   Evidence: PMID 14770309, 14770310 Closed in the default model.